bin_19 (hariszaf/microbetag): Membrane Lipid Metabolism
Organism: an organism or community that the file does not name
17 reactions and 6 genes.
The model file names no subsystems; reactions are grouped by the subsystem or pathway that their identifiers have in BiGG, VMH, KEGG or MetaCyc, so a group may be only a fragment of its pathway.

reaction | equation | compartment | EC | gene rule | PMID
3-ketoacyl-CoA thiolase | 3-Oxotetradecanoyl-CoA + CoA => Acetyl-CoA + Dodecanoyl-CoA (n-C12:0CoA) | cytosol | - | - | -
Acetyl-CoA C-acetyltransferase | 2 Acetyl-CoA <=> Acetoacetyl-CoA + CoA | cytosol | 2.3.1.9 | - | -
3-hydroxyacyl-CoA dehydrogenase (acetoacetyl-CoA) | Acetoacetyl-CoA + H+ + NADH <=> (S)-3-Hydroxybutanoyl-CoA + NAD+ | cytosol | 1.1.1.35 | bin_19_peg_2608 | -
3-hydroxyacyl-CoA dehydratase (3-hydroxybutanoyl-CoA) | (S)-3-Hydroxybutanoyl-CoA <=> Crotonoyl-CoA + H2O | cytosol | 4.2.1.150, 4.2.1.17, 4.2.1.55 | - | -
3-hydroxyacyl-CoA dehydrogenase (acetoacetyl-CoA) | (S)-3-Hydroxybutanoyl-CoA + NAD+ => Acetoacetyl-CoA + H+ + NADH | cytosol | 1.1.1.35 | bin_19_peg_2608 | -
Acetyl-CoA carboxylase | Acetyl-CoA + ATP + Bicarbonate => ADP + H+ + Malonyl CoA + Phosphate | cytosol | 6.4.1.2 | bin_19_peg_1012 or bin_19_peg_244 or (bin_19_peg_1012 and bin_19_peg_244) or (bin_19_peg_1012 and bin_19_peg_3152) or (bin_19_peg_1012 and bin_19_peg_244 and bin_19_peg_3152) or (bin_19_peg_243 and bin_19_peg_244 and bin_19_peg_3152) | -
Malonyl-CoA-ACP transacylase | Acyl carrier protein + Malonyl CoA <=> CoA + Malonyl-[acyl-carrier protein] | cytosol | 2.3.1.-, 2.3.1.0, 2.3.1.39, 2.3.1.85, 2.3.1.86 | bin_19_peg_1653 | -
3-cis-2-trans-enoyl-CoA isomerase | Tetradecenoyl-CoA (n-C14:1CoA) <=> Trans-Tetradec-2-enoyl-CoA | cytosol | 5.3.3.8 | - | -
3-hydroxyacyl-CoA dehydratase (3-hydroxytetradecanoyl-CoA) | (S)-3-Hydroxytetradecanoyl-CoA <=> H2O + Trans-Tetradec-2-enoyl-CoA | cytosol | 4.2.1.17, 4.2.1.74 | - | -
3-hydroxyacyl-CoA dehydrogenase (3-oxohexanoyl-CoA) | 3-Oxohexanoyl-CoA + H+ + NADH <=> (S)-3-Hydroxyhexanoyl-CoA + NAD+ | cytosol | 1.1.1.211, 1.1.1.35 | bin_19_peg_2608 | -
3-hydroxyacyl-CoA dehydrogenase (3-oxooctanoyl-CoA) | 3-Oxooctanoyl-CoA + H+ + NADH <=> (S)-3-Hydroxyoctanoyl-CoA + NAD+ | cytosol | 1.1.1.211, 1.1.1.35 | bin_19_peg_2608 | -
3-hydroxyacyl-CoA dehydrogenase (3-oxodecanoyl-CoA) | 3-Oxodecanoyl-CoA + H+ + NADH <=> (S)-3-Hydroxydecanoyl-CoA + NAD+ | cytosol | 1.1.1.211, 1.1.1.35 | bin_19_peg_2608 | -
3-hydroxyacyl-CoA dehydrogenase (3-oxododecanoyl-CoA) | 3-Oxododecanoyl-CoA + H+ + NADH <=> (S)-3-Hydroxydodecanoyl-CoA + NAD+ | cytosol | 1.1.1.211, 1.1.1.35 | bin_19_peg_2608 | -
3-hydroxyacyl-CoA dehydrogenase (3-oxotetradecanoyl-CoA) | 3-Oxotetradecanoyl-CoA + H+ + NADH <=> (S)-3-Hydroxytetradecanoyl-CoA + NAD+ | cytosol | 1.1.1.211, 1.1.1.35 | bin_19_peg_2608 | -
3-hydroxyacyl-CoA dehydrogenase (3-oxohexadecanoyl-CoA) | 3-Oxohexadecanoyl-CoA + H+ + NADH <=> (S)-3-Hydroxyhexadecanoyl-CoA + NAD+ | cytosol | 1.1.1.211, 1.1.1.35 | bin_19_peg_2608 | -
3-hydroxyacyl-CoA dehydrogenase (3-oxooctadecanoyl-CoA), peroxisomal | 3-Oxooctadecanoyl-CoA + H+ + NADH <=> (S)-3-Hydroxyoctadecanoyl-CoA + NAD+ | cytosol | 1.1.1.35 | bin_19_peg_2608 | -
3-hydroxyacyl-CoA dehydrogenase (3-hydroxyacyl-CoA dehydrogenase (3-oxovaleryl-CoA)) | 3-Ocopentanoyl-CoA + H+ + NADH <=> 3-Hydroxypentoyl-CoA + NAD+ | cytosol | - | bin_19_peg_2608 | -